EMBL GEMs Eubacterium brachy ATCC 33089: Folate biosynthesis
Organism: Eubacterium brachy ATCC 33089
3 reactions.
The model file names no subsystems; reactions are grouped by the subsystem or pathway that their identifiers have in BiGG, VMH, KEGG or MetaCyc, so a group may be only a fragment of its pathway.

1. Dihydroneopterin aldolase
   Dihydroneopterin → Glycolaldehyde + 2 Amino 4 hydroxy 6 hydroxymethyl 7 8 dihydropteridine  (cytosol)

2. Dihydropteroate synthase
   4-Aminobenzoate + 2 Amino 4 hydroxy 6 hydroxymethyl 7 8 dihydropteridine → Dihydropteroate + H2O  (cytosol)

3. PABB, EC 2.6.1.85
   Chorismate + Ammonium → 4-amino-4-deoxychorismate + H2O  (cytosol)